One subsystem of 483.11 (emmamglass/ProbioticsAndWomensHealth), a genome-scale metabolic model of Neisseria cinerea: 8 reactions and 9 genes.
The model file names no subsystems; reactions are grouped by the subsystem or pathway that their identifiers have in BiGG, VMH, KEGG or MetaCyc, so a group may be only a fragment of its pathway.
Identifiers like ncz:NCTC10294_01093 are KEGG genes, often of other species, which seem to stand in for this genome's matching genes.

reaction | equation | compartment | EC | gene rule | PMID
Hydroxymethylpyrimidine Kinase (Phosphorylating) | Toxopyrimidine + ATP <-> ADP + H+ + 4-Amino-5-phosphomethyl-2-methylpyrimidine | cytosol | 2.7.1.49 | ncz:NCTC10294_01093 | -
Hydroxymethylpyrimidine Phosphokinase | 4-Amino-5-phosphomethyl-2-methylpyrimidine + ATP <-> ADP + 4-Amino-2-methyl-5-diphosphomethylpyrimidine | cytosol | 2.7.4.7 | ncz:NCTC10294_01093 | -
Tmp-Ppase | 4-Methyl-5--2-phosphoethyl-thiazole + 4-Amino-2-methyl-5-diphosphomethylpyrimidine + H+ <-> PPi + Thiamine phosphate | cytosol | 2.5.1.3 | ncz:NCTC10294_01393 | -
Rxnqt-4191.D | Thiamine phosphate + H2O -> Thiamin + Phosphate + H+ | cytosol | 3.1.3.-, 3.1.3.100, 3.1.3.2 | arp:NIES39_C04870 or llm:llmg_1854 or ncz:NCTC10294_01512 or psuu:Psuf_007680 | -
Thiamin Diphosphate Phosphohydrolase | TPP + H2O <-> Phosphate + H+ + Thiamine phosphate | cytosol | 3.6.1.15 | arp:NIES39_C04870 or ncz:NCTC10294_01512 or psuu:Psuf_007680 | -
ATP:thiamin-phosphate phosphotransferase | ATP + Thiamine phosphate -> ADP + TPP | cytosol | 2.7.4.16 | ncz:NCTC10294_00096 | -
1-Deoxy-D-Xylulose-5-Phosphate Synthase | Pyruvate + H+ + Glyceraldehyde3-phosphate -> CO2 + 1-deoxy-D-xylulose5-phosphate | cytosol | 2.2.1.7 | ncz:NCTC10294_00009 | -
glycine oxidase | Glycine -> Iminoglycine + 2 H+ | cytosol | 1.4.3.19 | ncz:NCTC10294_01391 | -

Genes: arp:NIES39_C04870, llm:llmg_1854, ncz:NCTC10294_01512, psuu:Psuf_007680, ncz:NCTC10294_01393, ncz:NCTC10294_01093, ncz:NCTC10294_00009, ncz:NCTC10294_01391, ncz:NCTC10294_00096

Subsystem: Thiamine metabolism